Gut microbiome atlas model msp_0343: Arginine and proline metabolism
Organism: [Clostridium] sp. CAG:413 (metagenomic species pangenome msp_0343)
19 reactions.
The model file names no subsystems; reactions are grouped by the subsystem or pathway that their identifiers have in BiGG, VMH, KEGG or MetaCyc, so a group may be only a fragment of its pathway.

reaction | equation | compartment | EC | gene rule | PMID
L-Arginine carboxy-lyase | L-Arginine + H+ -> CO2 + Agmatine | cytosol | 4.1.1.19 | - | -
N-Carbamoylputrescine amidohydrolase | H2O + 2 H+ + N-Carbamoylputrescine -> CO2 + NH3 + Putrescine | cytosol | 3.5.1.53 | - | -
Acetyl-CoA:alkane-alpha,omega-diamine N-acetyltransferase | Acetyl-CoA + Putrescine -> CoA + H+ + N-Acetylputrescine | cytosol | 2.3.1.57 | - | -
L-Proline:NAD+ 5-oxidoreductase | NAD + L-Proline <-> NADH + H+ + 1-Pyrroline-5-carboxylate | cytosol | 1.5.1.2 | - | -
L-Proline:NADP+ 5-oxidoreductase | NADP + L-Proline <-> NADPH + H+ + 1-Pyrroline-5-carboxylate | cytosol | 1.5.1.2 | - | -
L-Histidine:4-aminobutanoate ligase (AMP-forming) | ATP + L-Histidine + GABA -> PPi + AMP + Homocarnosine | cytosol | 6.3.2.11 | - | -
N2-Acetyl-L-ornithine:2-oxoglutarate aminotransferase | 2-Oxoglutarate + N-Acetylornithine <-> L-Glutamate + 2-Acetamido-5-oxopentanoate | cytosol | 2.6.1.11 | - | -
ATP:L-glutamate 5-phosphotransferase | ATP + L-Glutamate + H+ <-> ADP + L-Glutamyl 5-phosphate | cytosol | 2.7.2.11 | - | -
L-Glutamate-5-semialdehyde:NADP+ 5-oxidoreductase (phosphorylationg) | NADP + Phosphate + L-Glutamate5-semialdehyde <-> NADPH + L-Glutamyl 5-phosphate | cytosol | 1.2.1.41 | - | -
Acetyl-CoA:L-glutamate N-acetyltransferase | Acetyl-CoA + L-Glutamate -> CoA + H+ + N-Acetyl-L-glutamate | cytosol | 2.3.1.1 | - | -
N2-Acetyl-L-ornithine:L-glutamate N-acetyltransferase | L-Glutamate + N-Acetylornithine <-> Ornithine + N-Acetyl-L-glutamate | cytosol | 2.3.1.35 | - | -
L-Ornithine carboxy-lyase | Ornithine + H+ -> CO2 + Putrescine | cytosol | 4.1.1.17 | - | -
Carbamoyl-phosphate:L-ornithine carbamoyltransferase | Ornithine + Carbamoylphosphate -> Phosphate + 2 H+ + Citrulline | cytosol | 2.1.3.3 | - | -
ATP:N-acetyl-L-glutamate 5-phosphotransferase | ATP + H+ + N-Acetyl-L-glutamate <-> ADP + n-acetylglutamyl-phosphate | cytosol | 2.7.2.8 | - | -
N-Acetyl-L-glutamate-5-semialdehyde:NADP+ 5-oxidoreductase | NADP + Phosphate + 2-Acetamido-5-oxopentanoate <-> NADPH + n-acetylglutamyl-phosphate | cytosol | 1.2.1.38 | - | -
4-Guanidinobutanamide amidohydrolase | H2O + 4-Guanidinobutanamide -> NH3 + 4-Guanidinobutanoate | cytosol | 3.5.1.4 | - | -
trans-4-Hydroxy-L-proline:NAD+ 5-oxidoreductase | NAD + trans-4-Hydroxy-L-proline <-> NADH + H+ + 3-Hydroxy-L-1-pyrroline-5-carboxylate | cytosol | 1.5.1.2, 1.5.1.12 | - | -
trans-4-Hydroxy-L-proline:NADP+ 5-oxidoreductase | NADP + trans-4-Hydroxy-L-proline <-> NADPH + H+ + 3-Hydroxy-L-1-pyrroline-5-carboxylate | cytosol | 1.5.1.2, 1.5.1.12 | - | -
D-Aspartate:2-oxoglutarate aminotransferase | D-Aspartate + 4-Hydroxy-2-oxoglutarate <-> Oxaloacetate + 4-Hydroxy-L-glutamate | cytosol | 2.6.1.21 | - | -